Mismatch repair - Aeromonas hydrophila J-1
KEGG pathway ahj03430
Organism: Aeromonas hydrophila J-1 (Prokaryotes > Bacteria > other Gammaproteobacteria > Aeromonas)
Projected from a reference pathway through KEGG orthologs, so not all of it need apply to this organism.
Class: Genetic Information Processing > Replication and repair

Genes
  V469_02865: DNA mismatch repair protein MutS [K03555]
  V469_18470: DNA mismatch repair protein MutL [K03572]
  V469_19725: DNA mismatch repair protein MutH [K03573]
  uvrD (V469_22115): DNA-dependent helicase II [K03657; EC 5.6.2.4]
  V469_12825: exonuclease I [K01141; EC 3.1.11.1]
  xseA (V469_09615): exodeoxyribonuclease VII large subunit [K03601; EC 3.1.11.6]
  V469_04865: exodeoxyribonuclease VII small subunit [K03602; EC 3.1.11.6]
  V469_05110: ssDNA exonuclease RecJ [K07462; EC 3.1.-.-]
  V469_01665: single-stranded DNA-binding protein [K03111]
  dnaE (V469_16800): DNA polymerase III subunit alpha [K02337; EC 2.7.7.7]
  V469_00010: DNA polymerase III subunit beta [K02338; EC 2.7.7.7]
  V469_10830: DNA polymerase III subunit gamma/tau [K02343; EC 2.7.7.7]
  V469_05210: DNA polymerase III subunit delta [K02340; EC 2.7.7.7]
  V469_11405: ATPase AAA [K02341; EC 2.7.7.7]
  V469_09845: DNA polymerase III subunit epsilon [K02342; EC 2.7.7.7]
  V469_14575: DNA polymerase III subunit epsilon [K02342; EC 2.7.7.7]
  V469_11035: hypothetical protein [K02345; EC 2.7.7.7]
  V469_02960: DNA polymerase III subunit chi [K02339; EC 2.7.7.7]
  V469_19450: hypothetical protein [K02344; EC 2.7.7.7]
  ligA (V469_16615): NAD-dependent DNA ligase LigA [K01972; EC 6.5.1.2]
  V469_05525: DNA adenine methylase [K06223; EC 2.1.1.72]
